One subsystem of Skeletal Muscle ['T1(81375)'] (ACabbia/tissueModels-distance), a genome-scale metabolic model of an organism or community that the file does not name: 59 reactions and 21 genes.
The model file names no subsystems; reactions are grouped by the subsystem or pathway that their identifiers have in BiGG, VMH, KEGG or MetaCyc, so a group may be only a fragment of its pathway.

- Core 4 + 2 UDP-D-galactose(2-) → 2 H+ + keratan sulfate II (core 4-linked) biosynthesis, precursor 1 + 2 UDP(3-) in the Golgi apparatus. beta-N-acetylglucosaminylglycopeptide beta-1,4-galactosyltransferase, Golgi, encoded by HGNC:924 or HGNC:925 or HGNC:926 or HGNC:928.
- CMP-N-acetyl-beta-neuraminate(2-) + keratan sulfate II (core 4-linked) biosynthesis, precursor 1 → CMP(2-) + H+ + keratan sulfate II (core 4-linked) boisynthesis, precursor 2 in the Golgi apparatus. beta-galactoside alpha-2,3-sialyltransferase, encoded by HGNC:10862 or HGNC:10863 or HGNC:10864.
- keratan sulfate II (core 4-linked) boisynthesis, precursor 2 + UDP-N-acetyl-alpha-D-glucosamine(2-) → H+ + keratan sulfate II (core 4-linked) biosynthesis, precursor 3 + UDP(3-) in the Golgi apparatus. N-acetyllactosaminide beta-1,3-N-acetylglucosaminyltransferase, Golgi apparatus, encoded by HGNC:15683 or HGNC:15629 or HGNC:15685 or HGNC:21727 or HGNC:24139 or HGNC:18811 or HGNC:24139 or HGNC:15629 or HGNC:13528.
- keratan sulfate II (core 4-linked) biosynthesis, precursor 3 + UDP-D-galactose(2-) → H+ + keratan sulfate II (core 4-linked) biosynthesis, precursor 4 + UDP(3-) in the Golgi apparatus. beta-N-acetylglucosaminylglycopeptide beta-1,4-galactosyltransferase, Golgi, encoded by HGNC:924 or HGNC:925 or HGNC:926 or HGNC:928.
- keratan sulfate II (core 4-linked) biosynthesis, precursor 4 + UDP-N-acetyl-alpha-D-glucosamine(2-) → H+ + keratan sulfate II (core 4-linked) biosynthesis, precursor 5 + UDP(3-) in the Golgi apparatus. N-acetyllactosaminide beta-1,3-N-acetylglucosaminyltransferase, Golgi apparatus, encoded by HGNC:15629 or HGNC:15685 or HGNC:15629 or HGNC:24139 or HGNC:18811 or HGNC:24139 or HGNC:21727 or HGNC:15683 or HGNC:13528.
- keratan sulfate II (core 4-linked) biosynthesis, precursor 5 + 3'-phosphonato-5'-adenylyl sulfate(4-) → H+ + keratan sulfate II (core 4-linked) biosynthesis, precursor 6 + adenosine 3',5'-bismonophosphate(4-) in the Golgi apparatus. galactose/N-acetylglucosamine 6-O-sulfotransferase, Golgi apparatus, encoded by HGNC:1970 or HGNC:1972 or HGNC:1973 or HGNC:6938.
- keratan sulfate II (core 4-linked) biosynthesis, precursor 6 + UDP-D-galactose(2-) → H+ + keratan sulfate II (core 4-linked) biosynthesis, precursor 7 + UDP(3-) in the Golgi apparatus. beta-N-acetylglucosaminylglycopeptide beta-1,4-galactosyltransferase, Golgi, encoded by HGNC:924 or HGNC:925 or HGNC:926 or HGNC:928.
- keratan sulfate II (core 4-linked) biosynthesis, precursor 7 + UDP-N-acetyl-alpha-D-glucosamine(2-) → H+ + keratan sulfate II (core 4-linked) biosynthesis, precursor 8 + UDP(3-) in the Golgi apparatus. N-acetyllactosaminide beta-1,3-N-acetylglucosaminyltransferase, Golgi apparatus, encoded by HGNC:15629 or HGNC:15685 or HGNC:15629 or HGNC:24139 or HGNC:18811 or HGNC:24139 or HGNC:21727 or HGNC:15683 or HGNC:13528.
- keratan sulfate II (core 4-linked) biosynthesis, precursor 8 + 3'-phosphonato-5'-adenylyl sulfate(4-) → H+ + keratan sulfate II (core 4-linked) biosynthesis, precursor 9 + adenosine 3',5'-bismonophosphate(4-) in the Golgi apparatus. galactose/N-acetylglucosamine 6-O-sulfotransferase, Golgi apparatus, encoded by HGNC:1970 or HGNC:1972 or HGNC:1973 or HGNC:6938.
- keratan sulfate II (core 4-linked) biosynthesis, precursor 9 + UDP-D-galactose(2-) → H+ + keratan sulfate II (core 4-linked) biosynthesis, precursor 10 + UDP(3-) in the Golgi apparatus. beta-N-acetylglucosaminylglycopeptide beta-1,4-galactosyltransferase, Golgi, encoded by HGNC:924 or HGNC:925 or HGNC:926 or HGNC:928.
- keratan sulfate II (core 4-linked) biosynthesis, precursor 10 + 3'-phosphonato-5'-adenylyl sulfate(4-) → H+ + keratan sulfate II (core 4-linked) + adenosine 3',5'-bismonophosphate(4-) in the Golgi apparatus. galactose/N-acetylglucosamine 6-O-sulfotransferase, Golgi apparatus, encoded by HGNC:1969 or HGNC:1971.
- CMP-N-acetyl-beta-neuraminate(2-) + Core 2 → CMP(2-) + H+ + keratan sulfate II (core 2-linked) biosynthesis, precursor 1 in the Golgi apparatus. beta-galactoside alpha-2,3-sialyltransferase (core 2), encoded by HGNC:10862 or HGNC:10863 or HGNC:10864.
- keratan sulfate II (core 2-linked) biosynthesis, precursor 1 + UDP-D-galactose(2-) → H+ + keratan sulfate II (core 2-linked) biosynthesis, precursor 2 + UDP(3-) in the Golgi apparatus. beta-N-acetylglucosaminylglycopeptide beta-1,4-galactosyltransferase, Golgi, encoded by HGNC:924 or HGNC:925 or HGNC:926 or HGNC:928.
- keratan sulfate II (core 2-linked) biosynthesis, precursor 2 + UDP-N-acetyl-alpha-D-glucosamine(2-) → H+ + keratan sulfate II (core 2-linked) biosynthesis, precursor 3 + UDP(3-) in the Golgi apparatus. N-acetyllactosaminide beta-1,3-N-acetylglucosaminyltransferase, Golgi apparatus, encoded by HGNC:15685 or HGNC:15629 or HGNC:18811 or HGNC:24139 or HGNC:24139 or HGNC:21727 or HGNC:13528 or HGNC:15629 or HGNC:15683.
- keratan sulfate II (core 2-linked) biosynthesis, precursor 3 + UDP-D-galactose(2-) → H+ + keratan sulfate II (core 2-linked) biosynthesis, precursor 4 + UDP(3-) in the Golgi apparatus. beta-N-acetylglucosaminylglycopeptide beta-1,4-galactosyltransferase, Golgi, encoded by HGNC:924 or HGNC:925 or HGNC:926 or HGNC:928.
- keratan sulfate II (core 2-linked) biosynthesis, precursor 4 + UDP-N-acetyl-alpha-D-glucosamine(2-) → H+ + keratan sulfate II (core 2-linked) biosynthesis, precursor 5 + UDP(3-) in the Golgi apparatus. N-acetyllactosaminide beta-1,3-N-acetylglucosaminyltransferase, Golgi apparatus, encoded by HGNC:15683 or HGNC:24139 or HGNC:15685 or HGNC:21727 or HGNC:24139 or HGNC:18811 or HGNC:13528 or HGNC:15629 or HGNC:15629.
- keratan sulfate II (core 2-linked) biosynthesis, precursor 5 + 3'-phosphonato-5'-adenylyl sulfate(4-) → H+ + keratan sulfate II (core 2-linked) biosynthesis, precursor 6 + adenosine 3',5'-bismonophosphate(4-) in the Golgi apparatus. galactose/N-acetylglucosamine 6-O-sulfotransferase, Golgi apparatus, encoded by HGNC:1970 or HGNC:1972 or HGNC:1973 or HGNC:6938.
- keratan sulfate II (core 2-linked) biosynthesis, precursor 6 + UDP-D-galactose(2-) → H+ + keratan sulfate II (core 2-linked) biosynthesis, precursor 7 + UDP(3-) in the Golgi apparatus. beta-N-acetylglucosaminylglycopeptide beta-1,4-galactosyltransferase, Golgi, encoded by HGNC:924 or HGNC:925 or HGNC:926 or HGNC:928.
- keratan sulfate II (core 2-linked) biosynthesis, precursor 7 + UDP-N-acetyl-alpha-D-glucosamine(2-) → H+ + keratan sulfate II (core 2-linked) biosynthesis, precursor 8 + UDP(3-) in the Golgi apparatus. N-acetyllactosaminide beta-1,3-N-acetylglucosaminyltransferase, Golgi apparatus, encoded by HGNC:13528 or HGNC:15685 or HGNC:24139 or HGNC:15629 or HGNC:15683 or HGNC:24139 or HGNC:15629 or HGNC:18811 or HGNC:21727.
- keratan sulfate II (core 2-linked) biosynthesis, precursor 8 + 3'-phosphonato-5'-adenylyl sulfate(4-) → H+ + keratan sulfate II (core 2-linked) biosynthesis, precursor 9 + adenosine 3',5'-bismonophosphate(4-) in the Golgi apparatus. galactose/N-acetylglucosamine 6-O-sulfotransferase, Golgi apparatus, encoded by HGNC:1970 or HGNC:1972 or HGNC:1973 or HGNC:6938.
- keratan sulfate II (core 2-linked) biosynthesis, precursor 9 + UDP-D-galactose(2-) → H+ + keratan sulfate II (core 2-linked) biosynthesis, precursor 10 + UDP(3-) in the Golgi apparatus. beta-N-acetylglucosaminylglycopeptide beta-1,4-galactosyltransferase, Golgi, encoded by HGNC:924 or HGNC:925 or HGNC:926 or HGNC:928.
- keratan sulfate II (core 2-linked) biosynthesis, precursor 10 + 3'-phosphonato-5'-adenylyl sulfate(4-) → H+ + keratan sulfate II (core 2-linked) + adenosine 3',5'-bismonophosphate(4-) in the Golgi apparatus. galactose/N-acetylglucosamine 6-O-sulfotransferase, Golgi apparatus, encoded by HGNC:1969 or HGNC:1971.
- CMP-N-acetyl-beta-neuraminate(2-) + {[galactosyl-(1,4)-N-Acetyl-glucosaminyl-(1,2)-mannosyl-(1,3)-],[N-acetyl-glucosaminyl-(1,2)-mannosyl-(1,6)-]mannosyl-(1,4)-N-acetyl-glucosaminyl-(1,4)-[fucosyl-(1,6)]-N-acetyl-glucosaminyl}asparagine → CMP(2-) + H+ + keratan sulfate I biosynthesis, precursor 1 in the Golgi apparatus. beta-galactoside alpha-2,3-sialyltransferase (complex N-glycan), encoded by HGNC:10866.
- keratan sulfate I biosynthesis, precursor 1 + UDP-N-acetyl-alpha-D-glucosamine(2-) → H+ + keratan sulfate I biosynthesis, precursor 2 + UDP(3-) in the Golgi apparatus. N-acetyllactosaminide beta-1,3-N-acetylglucosaminyltransferase, Golgi apparatus, encoded by HGNC:15685 or HGNC:15629 or HGNC:18811 or HGNC:13528 or HGNC:24139 or HGNC:21727 or HGNC:24139 or HGNC:15629 or HGNC:15683.
- keratan sulfate I biosynthesis, precursor 2 + UDP-D-galactose(2-) → H+ + keratan sulfate I biosynthesis, precursor 3 + UDP(3-) in the Golgi apparatus. beta-N-acetylglucosaminylglycopeptide beta-1,4-galactosyltransferase, Golgi, encoded by HGNC:924 or HGNC:925 or HGNC:926 or HGNC:928.
- keratan sulfate I biosynthesis, precursor 3 + UDP-N-acetyl-alpha-D-glucosamine(2-) → H+ + keratan sulfate I biosynthesis, precursor 4 + UDP(3-) in the Golgi apparatus. N-acetyllactosaminide beta-1,3-N-acetylglucosaminyltransferase, Golgi apparatus, encoded by HGNC:15683 or HGNC:24139 or HGNC:15685 or HGNC:21727 or HGNC:24139 or HGNC:18811 or HGNC:13528 or HGNC:15629 or HGNC:15629.
- keratan sulfate I biosynthesis, precursor 4 + 3'-phosphonato-5'-adenylyl sulfate(4-) → H+ + keratan sulfate I biosynthesis, precursor 5 + adenosine 3',5'-bismonophosphate(4-) in the Golgi apparatus. galactose/N-acetylglucosamine 6-O-sulfotransferase, Golgi apparatus, encoded by HGNC:1970 or HGNC:1972 or HGNC:1973 or HGNC:6938.
- keratan sulfate I biosynthesis, precursor 5 + UDP-D-galactose(2-) → H+ + keratan sulfate I biosynthesis, precursor 6 + UDP(3-) in the Golgi apparatus. beta-N-acetylglucosaminylglycopeptide beta-1,4-galactosyltransferase, Golgi, encoded by HGNC:924 or HGNC:925 or HGNC:926 or HGNC:928.
- keratan sulfate I biosynthesis, precursor 6 + UDP-N-acetyl-alpha-D-glucosamine(2-) → H+ + keratan sulfate I biosynthesis, precursor 7 + UDP(3-) in the Golgi apparatus. N-acetyllactosaminide beta-1,3-N-acetylglucosaminyltransferase, Golgi apparatus, encoded by HGNC:15683 or HGNC:24139 or HGNC:15685 or HGNC:21727 or HGNC:24139 or HGNC:18811 or HGNC:13528 or HGNC:15629 or HGNC:15629.
- keratan sulfate I biosynthesis, precursor 7 + 3'-phosphonato-5'-adenylyl sulfate(4-) → H+ + keratan sulfate I biosynthesis, precursor 8 + adenosine 3',5'-bismonophosphate(4-) in the Golgi apparatus. galactose/N-acetylglucosamine 6-O-sulfotransferase, Golgi apparatus, encoded by HGNC:1970 or HGNC:1972 or HGNC:1973 or HGNC:6938.
- keratan sulfate I biosynthesis, precursor 8 + UDP-D-galactose(2-) → H+ + keratan sulfate I biosynthesis, precursor 9 + UDP(3-) in the Golgi apparatus. beta-N-acetylglucosaminylglycopeptide beta-1,4-galactosyltransferase, Golgi, encoded by HGNC:924 or HGNC:925 or HGNC:926 or HGNC:928.
- keratan sulfate I biosynthesis, precursor 9 + UDP-N-acetyl-alpha-D-glucosamine(2-) → H+ + keratan sulfate I biosynthesis, precursor 10 + UDP(3-) in the Golgi apparatus. N-acetyllactosaminide beta-1,3-N-acetylglucosaminyltransferase, Golgi apparatus, encoded by HGNC:15683 or HGNC:24139 or HGNC:15685 or HGNC:21727 or HGNC:24139 or HGNC:18811 or HGNC:13528 or HGNC:15629 or HGNC:15629.
- keratan sulfate I biosynthesis, precursor 10 + 3'-phosphonato-5'-adenylyl sulfate(4-) → H+ + keratan sulfate I biosynthesis, precursor 11 + adenosine 3',5'-bismonophosphate(4-) in the Golgi apparatus. galactose/N-acetylglucosamine 6-O-sulfotransferase, Golgi apparatus, encoded by HGNC:1970 or HGNC:1972 or HGNC:1973 or HGNC:6938.
- keratan sulfate I biosynthesis, precursor 11 + UDP-D-galactose(2-) → H+ + keratan sulfate I biosynthesis, precursor 12 + UDP(3-) in the Golgi apparatus. beta-N-acetylglucosaminylglycopeptide beta-1,4-galactosyltransferase, Golgi, encoded by HGNC:924 or HGNC:925 or HGNC:926 or HGNC:928.
- keratan sulfate I biosynthesis, precursor 12 + UDP-N-acetyl-alpha-D-glucosamine(2-) → H+ + keratan sulfate I biosynthesis, precursor 13 + UDP(3-) in the Golgi apparatus. N-acetyllactosaminide beta-1,3-N-acetylglucosaminyltransferase, Golgi apparatus, encoded by HGNC:15683 or HGNC:24139 or HGNC:15685 or HGNC:21727 or HGNC:24139 or HGNC:18811 or HGNC:13528 or HGNC:15629 or HGNC:15629.
- keratan sulfate I biosynthesis, precursor 13 + 3'-phosphonato-5'-adenylyl sulfate(4-) → H+ + keratan sulfate I biosynthesis, precursor 14 + adenosine 3',5'-bismonophosphate(4-) in the Golgi apparatus. galactose/N-acetylglucosamine 6-O-sulfotransferase, Golgi apparatus, encoded by HGNC:1970 or HGNC:1972 or HGNC:1973 or HGNC:6938.
- keratan sulfate I biosynthesis, precursor 14 + UDP-D-galactose(2-) → H+ + keratan sulfate I biosynthesis, precursor 15 + UDP(3-) in the Golgi apparatus. beta-N-acetylglucosaminylglycopeptide beta-1,4-galactosyltransferase, Golgi, encoded by HGNC:924 or HGNC:925 or HGNC:926 or HGNC:928.
- keratan sulfate I biosynthesis, precursor 15 + UDP-N-acetyl-alpha-D-glucosamine(2-) → H+ + keratan sulfate I biosynthesis, precursor 16 + UDP(3-) in the Golgi apparatus. N-acetyllactosaminide beta-1,3-N-acetylglucosaminyltransferase, Golgi apparatus, encoded by HGNC:21727 or HGNC:15683 or HGNC:13528 or HGNC:24139 or HGNC:15629 or HGNC:24139 or HGNC:15629 or HGNC:15685 or HGNC:18811.
- keratan sulfate I biosynthesis, precursor 16 + 3'-phosphonato-5'-adenylyl sulfate(4-) → H+ + keratan sulfate I biosynthesis, precursor 17 + adenosine 3',5'-bismonophosphate(4-) in the Golgi apparatus. galactose/N-acetylglucosamine 6-O-sulfotransferase, Golgi apparatus, encoded by HGNC:1970 or HGNC:1972 or HGNC:1973 or HGNC:6938.
- keratan sulfate I biosynthesis, precursor 17 + UDP-D-galactose(2-) → H+ + keratan sulfate I biosynthesis, precursor 18 + UDP(3-) in the Golgi apparatus. beta-N-acetylglucosaminylglycopeptide beta-1,4-galactosyltransferase, Golgi, encoded by HGNC:924 or HGNC:925 or HGNC:926 or HGNC:928.
- keratan sulfate I biosynthesis, precursor 18 + UDP-N-acetyl-alpha-D-glucosamine(2-) → H+ + keratan sulfate I biosynthesis, precursor 19 + UDP(3-) in the Golgi apparatus. N-acetyllactosaminide beta-1,3-N-acetylglucosaminyltransferase, Golgi apparatus, encoded by HGNC:15683 or HGNC:15629 or HGNC:15685 or HGNC:21727 or HGNC:24139 or HGNC:18811 or HGNC:24139 or HGNC:13528 or HGNC:15629.
- keratan sulfate I biosynthesis, precursor 19 + 3'-phosphonato-5'-adenylyl sulfate(4-) → H+ + keratan sulfate I biosynthesis, precursor 20 + adenosine 3',5'-bismonophosphate(4-) in the Golgi apparatus. galactose/N-acetylglucosamine 6-O-sulfotransferase, Golgi apparatus, encoded by HGNC:1970 or HGNC:1972 or HGNC:1973 or HGNC:6938.
- keratan sulfate I biosynthesis, precursor 20 + UDP-D-galactose(2-) → H+ + keratan sulfate I biosynthesis, precursor 21 + UDP(3-) in the Golgi apparatus. beta-N-acetylglucosaminylglycopeptide beta-1,4-galactosyltransferase, Golgi, encoded by HGNC:924 or HGNC:925 or HGNC:926 or HGNC:928.
- keratan sulfate I biosynthesis, precursor 21 + UDP-N-acetyl-alpha-D-glucosamine(2-) → H+ + keratan sulfate I biosynthesis, precursor 22 + UDP(3-) in the Golgi apparatus. N-acetyllactosaminide beta-1,3-N-acetylglucosaminyltransferase, Golgi apparatus, encoded by HGNC:15683 or HGNC:24139 or HGNC:15685 or HGNC:21727 or HGNC:24139 or HGNC:18811 or HGNC:13528 or HGNC:15629 or HGNC:15629.
- keratan sulfate I biosynthesis, precursor 22 + 3'-phosphonato-5'-adenylyl sulfate(4-) → H+ + keratan sulfate I biosynthesis, precursor 23 + adenosine 3',5'-bismonophosphate(4-) in the Golgi apparatus. galactose/N-acetylglucosamine 6-O-sulfotransferase, Golgi apparatus, encoded by HGNC:1970 or HGNC:1972 or HGNC:1973 or HGNC:6938.
- keratan sulfate I biosynthesis, precursor 23 + UDP-D-galactose(2-) → H+ + keratan sulfate I biosynthesis, precursor 24 + UDP(3-) in the Golgi apparatus. beta-N-acetylglucosaminylglycopeptide beta-1,4-galactosyltransferase, Golgi, encoded by HGNC:924 or HGNC:925 or HGNC:926 or HGNC:928.
- keratan sulfate I biosynthesis, precursor 24 + UDP-N-acetyl-alpha-D-glucosamine(2-) → H+ + keratan sulfate I biosynthesis, precursor 25 + UDP(3-) in the Golgi apparatus. N-acetyllactosaminide beta-1,3-N-acetylglucosaminyltransferase, Golgi apparatus, encoded by HGNC:15683 or HGNC:24139 or HGNC:15685 or HGNC:21727 or HGNC:24139 or HGNC:18811 or HGNC:13528 or HGNC:15629 or HGNC:15629.
- keratan sulfate I biosynthesis, precursor 25 + 3'-phosphonato-5'-adenylyl sulfate(4-) → H+ + keratan sulfate I biosynthesis, precursor 26 + adenosine 3',5'-bismonophosphate(4-) in the Golgi apparatus. galactose/N-acetylglucosamine 6-O-sulfotransferase, Golgi apparatus, encoded by HGNC:1970 or HGNC:1972 or HGNC:1973 or HGNC:6938.
- keratan sulfate I biosynthesis, precursor 26 + UDP-D-galactose(2-) → H+ + keratan sulfate I biosynthesis, precursor 27 + UDP(3-) in the Golgi apparatus. beta-N-acetylglucosaminylglycopeptide beta-1,4-galactosyltransferase, Golgi, encoded by HGNC:924 or HGNC:925 or HGNC:926 or HGNC:928.
- keratan sulfate I biosynthesis, precursor 27 + UDP-N-acetyl-alpha-D-glucosamine(2-) → H+ + keratan sulfate I biosynthesis, precursor 28 + UDP(3-) in the Golgi apparatus. N-acetyllactosaminide beta-1,3-N-acetylglucosaminyltransferase, Golgi apparatus, encoded by HGNC:15683 or HGNC:24139 or HGNC:15685 or HGNC:21727 or HGNC:24139 or HGNC:18811 or HGNC:13528 or HGNC:15629 or HGNC:15629.
- keratan sulfate I biosynthesis, precursor 28 + 3'-phosphonato-5'-adenylyl sulfate(4-) → H+ + keratan sulfate I biosynthesis, precursor 29 + adenosine 3',5'-bismonophosphate(4-) in the Golgi apparatus. galactose/N-acetylglucosamine 6-O-sulfotransferase, Golgi apparatus, encoded by HGNC:1970 or HGNC:1972 or HGNC:1973 or HGNC:6938.
- keratan sulfate I biosynthesis, precursor 29 + UDP-D-galactose(2-) → H+ + keratan sulfate I biosynthesis, precursor 30 + UDP(3-) in the Golgi apparatus. beta-N-acetylglucosaminylglycopeptide beta-1,4-galactosyltransferase, Golgi, encoded by HGNC:924 or HGNC:925 or HGNC:926 or HGNC:928.
- keratan sulfate I biosynthesis, precursor 30 + UDP-N-acetyl-alpha-D-glucosamine(2-) → H+ + keratan sulfate I biosynthesis, precursor 31 + UDP(3-) in the Golgi apparatus. N-acetyllactosaminide beta-1,3-N-acetylglucosaminyltransferase, Golgi apparatus, encoded by HGNC:15683 or HGNC:24139 or HGNC:15685 or HGNC:21727 or HGNC:24139 or HGNC:18811 or HGNC:13528 or HGNC:15629 or HGNC:15629.
- keratan sulfate I biosynthesis, precursor 31 + 3'-phosphonato-5'-adenylyl sulfate(4-) → H+ + keratan sulfate I biosynthesis, precursor 32 + adenosine 3',5'-bismonophosphate(4-) in the Golgi apparatus. galactose/N-acetylglucosamine 6-O-sulfotransferase, Golgi apparatus, encoded by HGNC:1970 or HGNC:1972 or HGNC:1973 or HGNC:6938.
- keratan sulfate I biosynthesis, precursor 32 + UDP-D-galactose(2-) → H+ + keratan sulfate I biosynthesis, precursor 33 + UDP(3-) in the Golgi apparatus. beta-N-acetylglucosaminylglycopeptide beta-1,4-galactosyltransferase, Golgi, encoded by HGNC:924 or HGNC:925 or HGNC:926 or HGNC:928.
- keratan sulfate I biosynthesis, precursor 33 + UDP-N-acetyl-alpha-D-glucosamine(2-) → H+ + keratan sulfate I biosynthesis, precursor 34 + UDP(3-) in the Golgi apparatus. N-acetyllactosaminide beta-1,3-N-acetylglucosaminyltransferase, Golgi apparatus, encoded by HGNC:15683 or HGNC:24139 or HGNC:15685 or HGNC:21727 or HGNC:24139 or HGNC:18811 or HGNC:13528 or HGNC:15629 or HGNC:15629.
- keratan sulfate I biosynthesis, precursor 34 + 3'-phosphonato-5'-adenylyl sulfate(4-) → H+ + keratan sulfate I biosynthesis, precursor 35 + adenosine 3',5'-bismonophosphate(4-) in the Golgi apparatus. galactose/N-acetylglucosamine 6-O-sulfotransferase, Golgi apparatus, encoded by HGNC:1970 or HGNC:1972 or HGNC:1973 or HGNC:6938.
- keratan sulfate I biosynthesis, precursor 35 + UDP-D-galactose(2-) → H+ + keratan sulfate I biosynthesis, precursor 36 + UDP(3-) in the Golgi apparatus. beta-N-acetylglucosaminylglycopeptide beta-1,4-galactosyltransferase, Golgi, encoded by HGNC:924 or HGNC:925 or HGNC:926 or HGNC:928.
- keratan sulfate I biosynthesis, precursor 36 + 3'-phosphonato-5'-adenylyl sulfate(4-) → H+ + keratan sulfate I + adenosine 3',5'-bismonophosphate(4-) in the Golgi apparatus. galactose/N-acetylglucosamine 6-O-sulfotransferase, Golgi apparatus, encoded by HGNC:1969 or HGNC:1971.

Subsystem: Keratan sulfate biosynthesis